# De Novo Triacylglycerol Biosynthesis TG(20:0/22:5(7Z,10Z,13Z,16Z,19Z)/24:0) (SMP0019434, PW020309)

Organism: Homo sapiens
Category: Metabolic

## Description
A triglyceride (TG, triacylglycerol, TAG, or triacylglyceride) is an ester derived from glycerol and three fatty acids. Triglycerides are the main constituents of body fat in humans and other animals, as well as vegetable fat. They are also present in the blood to enable the bidirectional transference of adipose fat and blood glucose from the liver, and are a major component of human skin oils. (Wikipedia) De novo biosynthesis of triglycerides is also known as the phosphatidic acid pathway, and it is mainly associated with the liver and adipose tissue. All membrane-localized enzymes are coloured dark green in the image. First, dihydroxyacetone phosphate (or glycerone phosphate) from glycolysis is used by the cytosolic enzyme glycerol-3-phosphate dehydrogenase [NAD(+)] to synthesize sn-glycerol 3-phosphate. Second, the mitochondrial outer membrane enzyme glycerol-3-phosphate acyltransferase esterifies an acyl-group to the sn-1 position of sn-glycerol 3-phosphate to form 1-acyl-sn-glycerol 3-phosphate (lysophosphatidic acid or LPA). The next three steps are localized to the endoplasmic reticulum membrane. The enzyme 1-acyl-sn-glycerol-3-phosphate acyltransferase converts LPA into phosphatidic acid (1,2-diacyl-sn-glycerol 3-phosphate) by esterifying an acyl-group to the sn-2 position of the glycerol backbone. Next, magnesium-dependent phosphatidate phosphatase catalyzes the conversion of phosphatidic acid into diacylglycerol. Last, the enzyme diacylglycerol O-acyltransferase synthesizes triacylglycerol from diacylglycerol and a fatty acyl-CoA.

## Proteins
Glycerol-3-phosphate acyltransferase 1, mitochondrial (GPAM, Q9HCL2); Glycerol-3-phosphate dehydrogenase [NAD(+)], cytoplasmic (GPD1, P21695); 1-acyl-sn-glycerol-3-phosphate acyltransferase alpha (AGPAT1, Q99943); Diacylglycerol O-acyltransferase 1 (DGAT1, O75907); Phosphatidate phosphatase LPIN1 (LPIN1, Q14693)

## Metabolites
Clupanodonoyl-CoA; Coenzyme A; DG(20:0/22:5(7Z,10Z,13Z,16Z,19Z)/0:0); Dihydroxyacetone phosphate; Eicosanoyl-CoA; Glycerol 3-phosphate; Hydrogen Ion; LPA(20:0/0:0); NAD; NADH; PA(20:0/22:5(7Z,10Z,13Z,16Z,19Z)); Phosphate; TG(20:0/22:5(7Z,10Z,13Z,16Z,19Z)/24:0); Tetracosanoyl-CoA; Water

## Reactions
1. NADH + Dihydroxyacetone phosphate + Hydrogen Ion => NAD + Glycerol 3-phosphate; catalyst: Glycerol-3-phosphate dehydrogenase [NAD(+)], cytoplasmic (GPD1)
2. Eicosanoyl-CoA + Glycerol 3-phosphate => Coenzyme A + LPA(20:0/0:0); catalyst: Glycerol-3-phosphate acyltransferase 1, mitochondrial (GPAM)
3. Clupanodonoyl-CoA + LPA(20:0/0:0) => Coenzyme A + PA(20:0/22:5(7Z,10Z,13Z,16Z,19Z)); catalyst: 1-acyl-sn-glycerol-3-phosphate acyltransferase alpha (AGPAT1)
4. Water + PA(20:0/22:5(7Z,10Z,13Z,16Z,19Z)) => DG(20:0/22:5(7Z,10Z,13Z,16Z,19Z)/0:0) + Phosphate; catalyst: Phosphatidate phosphatase LPIN1 (LPIN1)
5. DG(20:0/22:5(7Z,10Z,13Z,16Z,19Z)/0:0) + Tetracosanoyl-CoA => Coenzyme A + TG(20:0/22:5(7Z,10Z,13Z,16Z,19Z)/24:0); catalyst: Diacylglycerol O-acyltransferase 1 (DGAT1)

## Linked pathways
Glycolysis via Dihydroxyacetone phosphate

## References
PMID 18238778, PMID 21873652, PMID 16214399, PMID 8944226, PMID 24549054, PMID 7772607, PMID 14702039, PMID 17974005